AGORA 1.03 Citrobacter sp. 30_2: Oxidative phosphorylation
Organism: Citrobacter sp. 30_2
3 reactions and 11 genes.

1. Cytochrome Cbb3 oxidase (Ubiquinol) (CCOuq)
   4 H+ [cytosol] + 0.5 O2 [cytosol] + Ubiquinol-8 [cytosol] => H2O [cytosol] + 4 H+ [extracellular space] + Ubiquinone-8 [cytosol]

2. Cytochrome oxidase, proton pump (Menaquinol) (CYOmq)
   4 H+ [cytosol] + Menaquinol 8 [cytosol] + 0.5 O2 [cytosol] => H2O [cytosol] + 4 H+ [extracellular space] + Menaquinone 8 [cytosol]
   Genes: (CSAG_00220 and CSAG_00219 and CSAG_00218 and CSAG_00217) or (CSAG_00741 and CSAG_00740 and CSAG_00739)

3. Inorganic Diphosphatase (PPA), EC 3.6.1.1
   H2O + Diphosphate => H+ + 2 phosphate  (cytosol)
   Genes: 469595.3.peg.2212 or 469595.3.peg.2284 or 469595.3.peg.3159 or 469595.3.peg.4285